adenosine nucleotides degradation II in an organism or community that the file does not name
Subsystem of bin_155 (David-Lee86/min-com-choc), a genome-scale metabolic model of an organism or community that the file does not name. It holds 5 reactions and 15 genes.

reaction | equation | compartment | EC | gene rule | PMID
Adenosine 5'-monophosphate phosphohydrolase | AMP + H2O → adenosine + phosphate | cytosol | - | (bin_155_contig9_6313_6603_-) or (bin_155_contig9_6777_6947_-) or (bin_155_contig441_1208_2146_-) or (bin_155_contig1005_1335_2108_+) or (bin_155_contig441_882_1073_-) or (bin_155_contig222_2633_2794_-) or (bin_155_contig441_2151_2399_-) or (bin_155_contig222_2_2488_-) | -
adenosine deaminase | adenosine + H2O + H+ → inosine + ammonium | cytosol | - | (bin_155_contig567_2440_2844_+) or (bin_155_contig960_1_255_-) or (bin_155_contig960_633_965_-) or (bin_155_contig567_2883_3353_+) or (bin_155_contig161_10112_10396_-) or (bin_155_contig227_3473_4159_-) | -
purine-nucleoside phosphorylase | inosine + phosphate ⇌ hypoxanthine + α-D-ribose-1-phosphate | cytosol | - | bin_155_contig1063_5757_6035_+ | -
Xanthine:NAD+ oxidoreductase | hypoxanthine + NAD+ + H2O → xanthine + NADH + H+ | cytosol | - | - | -
xanthine:NAD+ oxidoreductase | xanthine + NAD+ + H2O ⇌ urate + NADH + H+ | cytosol | - | - | -